One subsystem of uh1_transposed_filled_constrained (YahyaFarooqi/AntiGEM), a genome-scale metabolic model of Bacillus subtilis subsp. subtilis str. 168: 8 reactions and 14 genes.
The model file names no subsystems; reactions are grouped by the subsystem or pathway that their identifiers have in BiGG, VMH, KEGG or MetaCyc, so a group may be only a fragment of its pathway.

1. Succinate dehydrogenase, EC 1.3.5.1
   FAD + Succinate <=> FADH2 + Fumarate  (cytosol)
   Genes: sdhC and sdhA and sdhB

2. Fumarase, EC 4.2.1.2
   Fumarate + H2O <=> L-Malate  (cytosol)
   Genes: fumC

3. Malate dehydrogenase, EC 1.1.1.37, 1.1.1.299
   L-Malate + NAD+ <=> H+ + NADH + Oxaloacetate  (cytosol)
   Genes: mdh

4. Citrate synthase, EC 2.3.3.16, 2.3.3.1, 2.3.3.3
   Acetyl-CoA + H2O + Oxaloacetate => Citrate + CoA + H+  (cytosol)
   Genes: citA or citZ

5. Aconitate hydratase, EC 4.2.1.3
   Citrate <=> Isocitrate  (cytosol)
   Genes: citB

6. Isocitrate dehydrogenase (NADP), EC 1.1.1.42
   Isocitrate + NADP+ <=> 2-Oxoglutarate + CO2 + NADPH  (cytosol)
   Genes: icd

7. 2-Oxogluterate dehydrogenase, EC 1.2.1.52, 2.3.1.61, 1.8.1.4, 1.2.4.2
   2-Oxoglutarate + CoA + NAD+ => CO2 + NADH + Succinyl-CoA  (cytosol)
   Genes: odhA and odhB and pdhD

8. Succinyl-CoA synthetase (ADP-forming), EC 6.2.1.5
   ATP + CoA + Succinate <=> ADP + Phosphate + Succinyl-CoA  (cytosol)
   Genes: sucC and sucD

Subsystem: Citric Acid Cycle